Reactions with no subsystem in Clostridioides difficile 002 P50 2011
Subsystem of AGORA2 Clostridioides difficile 002 P50 2011, a genome-scale metabolic model of Clostridioides difficile 002 P50 2011, version 2.01. It holds 18 reactions and 19 genes.

reaction | equation | compartment | EC | gene rule | PMID
ATPS4: ATP synthase (four protons for one ATP) | ADP [cytosol] + 4 H+ [extracellular space] + phosphate [cytosol] -> ATP [cytosol] + H2O [cytosol] + 3 H+ [cytosol] | several | 3.6.3.14 | HMPREF1122_RS16540 and unknown gene and HMPREF1122_RS16505 and HMPREF1122_RS16525 and unknown gene and HMPREF1122_RS16530 and unknown gene and HMPREF1122_RS16545 and HMPREF1122_RS16535 | -
FDH2: formate dehydrogenase (quinone-8: 2 protons) | Formate [cytosol] + 3 H+ [cytosol] + Ubiquinone-8 [cytosol] -> CO2 [cytosol] + 2 H+ [extracellular space] + Ubiquinol-8 [cytosol] | several | 1.1.5.6 | unknown gene and (HMPREF1122_RS04830 or HMPREF1122_RS04835) and unknown genes | -
FLVRx: flavin reductase (NAD) | H+ + NADH + Riboflavin -> NAD+ + Reduced riboflavin | cytosol | 1.5.1.36, 1.5.1.41 | HMPREF1122_RS10160 | -
HYD4: hydrogen:ferredoxin oxidoreductase | Reduced ferredoxin -> Oxidized ferredoxin + Hydrogen | cytosol | 1.12.7.2 | - | -
NADH5: NADH dehydrogenase (ubiquinone-8 ) | H+ + NADH + Ubiquinone-8 -> NAD+ + Ubiquinol-8 | cytosol | 1.6.5.3 | KNZ77_RS17120 or HMPREF1122_RS02780 or HMPREF1122_RS00300 or KNZ77_RS17125 | -
NADH6: NADH dehydrogenase (ubiquinone-8 & 3.5 protons) | 4.5 H+ [cytosol] + NADH [cytosol] + Ubiquinone-8 [cytosol] -> 3.5 H+ [extracellular space] + NAD+ [cytosol] + Ubiquinol-8 [cytosol] | several | 1.6.5.3 | WP_004453427.1 or WP_003427344.1 | -
NTRIR2x: nitrite Reductase (NADH) | 5 H+ + 3 NADH + Nitrite -> 2 H2O + 3 NAD+ + Ammonium | cytosol | 1.7.1.15 | 997827.4.183_49.peg | -
NTRIR2y: Nitrite reductase (NADP) | 5 H+ + 3 NADPH + Nitrite -> 2 H2O + 3 NADP+ + Ammonium | cytosol | 1.7.1.4 | 997827.4.183_49.peg | -
SNG3PQOR: sn-glycerol 3-phosphate:quinone oxidoreductase | Glycerol 3-phosphate + Chinone <-> Dihydroxyacetone phosphate + Hydroquinone | cytosol | - | KNZ77_RS12970 | -
DMSOR1: Dimethyl sulfoxide reductase (Menaquinol 8) | Dimethyl sulfoxide + Menaquinol 8 -> Dimethyl sulfide + H2O + Menaquinone 8 | cytosol | 1.8.5.3 | HMPREF1122_RS02060 and HMPREF1122_RS02055 and unknown gene | -
NADH10: NADH dehydrogenase (menaquinone-8 & 0 protons) | H+ + Menaquinone 8 + NADH -> Menaquinol 8 + NAD+ | cytosol | 1.6.5.3 | KNZ77_RS17120 or HMPREF1122_RS02780 or HMPREF1122_RS00300 or KNZ77_RS17125 | -
TMAOR1: Trimethylamine N-oxide reductase (menaquinol 8) | H+ + Menaquinol 8 + Trimethylamine N-oxide -> H2O + Menaquinone 8 + trimethylamine | cytosol | 1.6.6.9 | HMPREF1122_RS02060 and HMPREF1122_RS02055 and unknown gene | -
NADH7: NADH dehydrogenase (menaquinone-8 & 2 protons) | 3 H+ [cytosol] + Menaquinone 8 [cytosol] + NADH [cytosol] -> 2 H+ [extracellular space] + Menaquinol 8 [cytosol] + NAD+ [cytosol] | several | 1.6.5.3 | WP_003427344.1 or WP_004453427.1 | -
bio1 | 0.0030965 10-Formyltetrahydrofolate + 0.0030965 2-Demethylmenaquinone 8 + 0.0030965 5-Methyltetrahydrofolate + 0.0030965 acyl carrier protein + 0.025011 Peptidoglycan polymer (n subunits) + 0.0030965 Adenosylcobalamin + 0.42793 L-alanine + 0.0030965 S-Adenosyl-L-methionine + 0.2467 L-arginine + 0.20083 L-asparagine + 0.20083 L-aspartate + 40.1102 ATP + 0.0030965 calcium(2+) + 0.0030965 Chloride + 0.010648 cardiolipin (tetraoctadecanoyl, n-C18:0) + 0.010648 cardiolipin (14-methyl-hexadecanoyl, anteiso-C17) + 0.010648 cardiolipin (15-methyl-hexadecanoyl, iso-C17) + 0.0030965 CoA + 0.0030965 Co2+ + 0.084104 CTP + 0.0030965 Cu2+ + 0.076147 L-cysteine + 0.022979 dATP + 0.0090697 dCTP + 0.0090697 dGTP + DNA replication + 0.022979 dTTP + 0.0030965 FAD + 0.0030965 Fe2+ + 0.0030965 Fe3+ + 0.21909 L-glutamine + 0.21909 L-glutamate + 0.50987 Glycine + 0.001806 glycerol teichoic acid (n=45), linked, unsubstituted + 0.001806 glycerol teichoic acid (n=45), linked, D-ala substituted + 0.001806 glycerol teichoic acid (n=45), linked, glucose substituted + 0.0030965 Reduced glutathione + 0.13541 GTP + 35.5403 H2O + 0.079264 L-histidine + 0.2418 L-isoleucine + 0.0030965 potassium + 0.37539 L-leucine + 0.28544 L-lysine + 0.1278 L-methionine + 0.0030965 magnesium + 0.0030965 Mn2+ + 0.0030965 Menaquinone 8 + 0.0030965 NAD+ + 0.0030965 NADP+ + 0.010648 phosphatidylethanolamine (dioctadecanoyl, n-C18:0) + 0.010648 Phosphatidylethanolamine (14-methyl-hexadecanoyl, anteiso-C17) + 0.010648 Phosphatidylethanolamine (15-methyl-hexadecanoyl, iso-C17) + 0.010648 Phosphatidylglycerol (dioctadecanoyl, n-C18:0) + 0.010648 Phosphatidylglycerol (14-methyl-hexadecanoyl, anteiso-C17) + 0.010648 Phosphatidylglycerol (15-methyl-hexadecanoyl, iso-C17) + 0.15452 L-phenylalanine + 0.0030965 Protoheme + 0.18435 L-proline + Protein biosynthesis + 0.0030965 Putrescine + 0.0030965 Pyridoxal 5-phosphate + 0.0030965 Ubiquinone-8 + 0.0030965 Riboflavin + RNA transcription + 0.17946 L-serine + 0.0030965 Siroheme + 0.0030965 sulfate + 0.0030965 Spermidine + 0.001885 minor teichoic acid (acetylgalactosamine glucose phosphate, n=30) + 0.001806 teichuronic acid (GlcA + GalNac, 45 repeating unit) + 0.0030965 5,6,7,8-Tetrahydrofolate + 0.0030965 Thiamine diphosphate + 0.21107 L-threonine + 0.047202 L-tryptophan + 0.12068 L-tyrosine + 0.025011 Undecaprenyl diphosphate + 0.001806 UDP-D-glucuronate + 0.090832 UTP + 0.35223 L-valine + 0.0030965 Zinc -> 0.025011 Peptidoglycan polymer (n-1 subunits) + 40 ADP + 0.0030965 apoprotein + Produced biomass + 0.0030965 Cobinamide + 0.0030965 5,6-Dimethylbenzimidazole + 40 H+ + 39.9969 phosphate + 0.48462 Diphosphate | cytosol | - | - | -
DMSOR2: Dimethyl sulfoxide reductase (Demethylmenaquinol 8) | 2-Demethylmenaquinol 8 + Dimethyl sulfoxide -> 2-Demethylmenaquinone 8 + Dimethyl sulfide + H2O | cytosol | 1.8.5.3 | HMPREF1122_RS02055 and HMPREF1122_RS02060 and unknown gene | -
NADH8: NADH dehydrogenase (demethylmenaquinone-8 & 2.8 protons) | 2-Demethylmenaquinone 8 [cytosol] + 3.8 H+ [cytosol] + NADH [cytosol] -> 2-Demethylmenaquinol 8 [cytosol] + 2.8 H+ [extracellular space] + NAD+ [cytosol] | several | 1.6.5.3 | WP_004453427.1 or WP_003427344.1 | -
TMAOR2: Trimethylamine N-oxide reductase (demethylmenaquinol 8) | 2-Demethylmenaquinol 8 + H+ + Trimethylamine N-oxide -> 2-Demethylmenaquinone 8 + H2O + trimethylamine | cytosol | 1.6.6.9 | HMPREF1122_RS02055 and HMPREF1122_RS02060 and unknown gene | -
NADH9: NADH dehydrogenase (demethylmenaquinone-8 & 0 protons) | 2-Demethylmenaquinone 8 + H+ + NADH -> 2-Demethylmenaquinol 8 + NAD+ | cytosol | 1.6.5.3 | HMPREF1122_RS00300 or KNZ77_RS17125 or HMPREF1122_RS02780 or KNZ77_RS17120 | -

Genes: HMPREF1122_RS16540, HMPREF1122_RS16505, HMPREF1122_RS16525, HMPREF1122_RS16530, HMPREF1122_RS16545, HMPREF1122_RS16535, HMPREF1122_RS02060, HMPREF1122_RS02055, HMPREF1122_RS04830, HMPREF1122_RS04835, HMPREF1122_RS10160, KNZ77_RS17120, HMPREF1122_RS02780, HMPREF1122_RS00300, KNZ77_RS17125, WP_004453427.1, WP_003427344.1, 997827.4.183_49.peg, KNZ77_RS12970